Pathway: Lysine biosynthesis - Chlamydia psittaci 01DC11
KEGG pathway chs00300
Organism: Chlamydia psittaci 01DC11 (Prokaryotes > Bacteria > Chlamydiota > Chlamydia)
Derived from the reference map by orthology, which does not show that the pathway is active here.
Class: Metabolism > Amino acid metabolism

Lysine biosynthesis, DAP aminotransferase pathway, aspartate => lysine (module M00527, partly present):
1) L-Aspartate => 4-Phospho-L-aspartate. ATP + L-Aspartate <=> ADP + 4-Phospho-L-aspartate (R00480, EC 2.7.2.4). Catalysed by aspartate kinase: CPS0A_0773.
2) 4-Phospho-L-aspartate => L-Aspartate 4-semialdehyde. L-Aspartate 4-semialdehyde + Orthophosphate + NADP+ <=> 4-Phospho-L-aspartate + NADPH + H+ (R02291, EC 1.2.1.11). Catalysed by aspartate-semialdehyde dehydrogenase: asd (CPS0A_0774).
3) L-Aspartate 4-semialdehyde => (2S,4S)-4-Hydroxy-2,3,4,5-tetrahydrodipicolinate. L-Aspartate 4-semialdehyde + Pyruvate <=> (2S,4S)-4-Hydroxy-2,3,4,5-tetrahydrodipicolinate + H2O (R10147, EC 4.3.3.7). Catalysed by 4-hydroxy-tetrahydrodipicolinate synthase: dapA (CPS0A_0772).
4) (2S,4S)-4-Hydroxy-2,3,4,5-tetrahydrodipicolinate => 2,3,4,5-Tetrahydrodipicolinate. 2,3,4,5-Tetrahydrodipicolinate + NAD+ + H2O <=> (2S,4S)-4-Hydroxy-2,3,4,5-tetrahydrodipicolinate + NADH + H+ (R04198, EC 1.17.1.8). Catalysed by 4-hydroxy-tetrahydrodipicolinate reductase: CPS0A_0775. Alternatively: 2,3,4,5-Tetrahydrodipicolinate + NADP+ + H2O <=> (2S,4S)-4-Hydroxy-2,3,4,5-tetrahydrodipicolinate + NADPH + H+ (R04199, EC 1.17.1.8). Catalysed by 4-hydroxy-tetrahydrodipicolinate reductase: CPS0A_0775.
5) 2,3,4,5-Tetrahydrodipicolinate <=> LL-2,6-Diaminoheptanedioate. LL-2,6-Diaminoheptanedioate + 2-Oxoglutarate <=> 2,3,4,5-Tetrahydrodipicolinate + L-Glutamate + H2O (R07613, EC 2.6.1.83). Catalysed by LL-diaminopimelate aminotransferase: CPS0A_0281.
6) LL-2,6-Diaminoheptanedioate <=> meso-2,6-Diaminoheptanedioate (R02735, EC 5.1.1.7). Catalysed by diaminopimelate epimerase: dapF (CPS0A_0258).
7) meso-2,6-Diaminoheptanedioate => L-Lysine. Reaction R00451. No gene is listed for this step.

Further reactions:
meso-2,6-Diaminoheptanedioate => UDP-N-acetylmuramoyl-L-alanyl-gamma-D-glutamyl-meso-2,6-diaminopimelate. ATP + UDP-N-acetylmuramoyl-L-alanyl-D-glutamate + meso-2,6-Diaminoheptanedioate <=> ADP + Orthophosphate + UDP-N-acetylmuramoyl-L-alanyl-gamma-D-glutamyl-meso-2,6-diaminopimelate (R02788, EC 6.3.2.13). Catalysed by UDP-N-acetylmuramoyl-L-alanyl-D-glutamate--2,6-diaminopimelate ligase: murE (CPS0A_0412).
UDP-N-acetylmuramoyl-L-alanyl-gamma-D-glutamyl-meso-2,6-diaminopimelate => UDP-N-acetylmuramoyl-L-alanyl-D-glutamyl-6-carboxy-L-lysyl-D-alanyl-D-alanine. ATP + UDP-N-acetylmuramoyl-L-alanyl-gamma-D-glutamyl-meso-2,6-diaminopimelate + D-Alanyl-D-alanine <=> ADP + Orthophosphate + UDP-N-acetylmuramoyl-L-alanyl-D-glutamyl-6-carboxy-L-lysyl-D-alanyl-D-alanine (R04617, EC 6.3.2.10). Catalysed by UDP-N-acetylmuramoyl-tripeptide--D-alanyl-D-alanine ligase: murF (CPS0A_0935).
